Generic genome-scale metabolic model of Homo sapiens (QuantitativeBiology/ai-hackathon-humangem): Aminoacyl-tRNA biosynthesis
Organism: Homo sapiens
21 reactions and 21 genes.

1. L-Tyrosine:tRNA(Tyr) ligase (AMP-forming), EC 6.1.1.1
   ATP + tRNA(tyr) + tyrosine → AMP + L-tyrosyl-tRNA(tyr) + PPi  (cytosol)
   Genes: YARS1
   Rhea 10220; KEGG R02918; MetaNetX MNXR146618

2. L-Alanine:tRNA(Ala) ligase (AMP-forming), EC 6.1.1.7
   alanine + ATP + tRNA(ala) → AMP + L-alanyl-tRNA(ala) + PPi  (cytosol)
   Genes: AARS1
   Rhea 12540; KEGG R03038; MetaNetX MNXR147981

3. L-Arginine:tRNA(Arg) ligase (AMP-forming), EC 6.1.1.19
   arginine + ATP + tRNA(arg) → AMP + L-arginyl-tRNA(arg) + PPi  (cytosol)
   Genes: RARS1
   Rhea 20301; KEGG R03646; MetaNetX MNXR153020

4. L-Asparagine:tRNA(Asn) ligase (AMP-forming), EC 6.1.1.22
   asparagine + ATP + tRNA(asn) → AMP + L-asparaginyl-tRNA(asn) + PPi  (cytosol)
   Genes: NARS1
   Rhea 11180; KEGG R03648; MetaNetX MNXR153030

5. L-Aspartate:tRNA(Asp) ligase (AMP-forming), EC 6.1.1.12
   aspartate + ATP + tRNA(asp) → AMP + L-aspartyl-tRNA(asp) + PPi  (cytosol)
   Genes: DARS1
   Rhea 18349; KEGG R05577

6. L-Cysteine:tRNA(Cys) ligase (AMP-forming), EC 6.1.1.16
   ATP + cysteine + tRNA(cys) → AMP + L-cysteinyl-tRNA(cys) + PPi  (cytosol)
   Genes: CARS1
   Rhea 17773; KEGG R03650; MetaNetX MNXR153297

7. L-Glutamine:tRNA(Gln) ligase (AMP-forming), EC 6.1.1.18
   ATP + glutamine + tRNA(gln) → AMP + L-glutaminyl-tRNA(gln) + PPi  (cytosol)
   Genes: QARS1
   Rhea 20121; KEGG R03652; MetaNetX MNXR145063

8. L-glutamate:tRNA(Glu) ligase (AMP-forming), EC 6.1.1.17
   ATP + glutamate + tRNA(glu) → AMP + L-glutamyl-tRNA(glu) + PPi  (cytosol)
   Genes: EPRS1
   Rhea 18397; KEGG R05578; MetaNetX MNXR145083

9. glycine:tRNA(Gly) ligase (AMP-forming), EC 6.1.1.14
   ATP + glycine + tRNA(gly) → AMP + glycyl-tRNA(gly) + PPi  (cytosol)
   Genes: GARS1
   Rhea 16014, 16013; KEGG R03654; MetaNetX MNXR145098

10. L-Histidine:tRNA(His) ligase (AMP-forming), EC 6.1.1.21
   ATP + histidine + tRNA(his) → AMP + L-histidyl-tRNA(his) + PPi  (cytosol)
   Genes: HARS1
   Rhea 17313; KEGG R03655; MetaNetX MNXR145213

11. L-Isoleucine:tRNA(Ile) ligase (AMP-forming), EC 6.1.1.5
   ATP + isoleucine + tRNA(ile) → AMP + L-isoleucyl-tRNA(ile) + PPi  (cytosol)
   Genes: IARS1
   Rhea 11060; KEGG R03656; MetaNetX MNXR145295

12. L-Leucine:tRNA(Leu) ligase (AMP-forming), EC 6.1.1.4
   ATP + leucine + tRNA(leu) → AMP + L-leucyl-tRNA(leu) + PPi  (cytosol)
   Genes: LARS1
   Rhea 11688; KEGG R03657; MetaNetX MNXR145432

13. L-lysine:tRNALys ligase (AMP-forming), EC 6.1.1.6
   ATP + lysine + tRNA(lys) → AMP + L-lysyl-tRNA(lys) + PPi  (cytosol)
   Genes: KARS1
   Rhea 20792; KEGG R03658; MetaNetX MNXR145486

14. L-Methionine:tRNAMet ligase (AMP-forming), EC 6.1.1.10
   ATP + methionine + tRNA(met) → AMP + L-methionyl-tRNA(met) + PPi  (cytosol)
   Genes: MARS1
   Rhea 13481; KEGG R03659; MetaNetX MNXR145600

15. 10-Formyltetrahydrofolate:L-methionyl-tRNA N-formyltransferase, EC 2.1.2.9
   10-formyl-THF + L-methionyl-tRNA(met) → N-formylmethionyl-tRNA + THF  (cytosol)
   Genes: MTFMT
   Rhea 24380; KEGG R03940

16. L-Phenylalanine:tRNA(Ala) ligase (AMP-forming), EC 6.1.1.20
   ATP + phenylalanine + tRNA(phe) → AMP + L-phenylalanyl-tRNA(phe) + PPi  (cytosol)
   Genes: FARSB and FARSA
   Rhea 19413; KEGG R03660; MetaNetX MNXR146001

17. L-proline:tRNA(Pro) ligase (AMP-forming), EC 6.1.1.15
   ATP + proline + tRNA(pro) → AMP + L-prolyl-tRNA(pro) + PPi  (cytosol)
   Genes: EPRS1
   Rhea 14305; KEGG R03661; MetaNetX MNXR146137

18. L-Serine:tRNA(Ser) ligase (AMP-forming), EC 6.1.1.11
   ATP + serine + tRNA(ser) → AMP + L-seryl-tRNA(ser) + PPi  (cytosol)
   Genes: SARS1
   Rhea 12292; KEGG R03662; MetaNetX MNXR146418

19. L-Threonine:tRNA(Thr) ligase (AMP-forming), EC 6.1.1.3
   ATP + threonine + tRNA(thr) → AMP + L-threonyl-tRNA(thr) + PPi  (cytosol)
   Genes: TARS1
   Rhea 24624; KEGG R03663; MetaNetX MNXR146548

20. L-Tryptophan -tRNA(Trp) ligase (AMP-forming), EC 6.1.1.2
   ATP + tRNA(trp) + tryptophan → AMP + L-tryptophanyl-tRNA(trp) + PPi  (cytosol)
   Genes: WARS1
   Rhea 24080; KEGG R03664; MetaNetX MNXR146604

21. L-Valine:tRNAVal ligase (AMP-forming), EC 6.1.1.9
   ATP + tRNA(val) + valine → AMP + L-valyl-tRNA(val) + PPi  (cytosol)
   Genes: VARS1
   Rhea 10704; KEGG R03665; MetaNetX MNXR146738

Genes: YARS1, AARS1, RARS1, NARS1, DARS1, CARS1, QARS1, EPRS1, GARS1, HARS1, IARS1, LARS1, KARS1, MARS1, MTFMT, FARSB, FARSA, SARS1, TARS1, WARS1, VARS1